S20_minglc_871_04-11-2021 (andreas-wagner-uzh/community-assembly-2022): Retinol metabolism
Organism: an organism or community that the file does not name
3 reactions.
The model file names no subsystems; reactions are grouped by the subsystem or pathway that their identifiers have in BiGG, VMH, KEGG or MetaCyc, so a group may be only a fragment of its pathway.

- NADP + 11-cis-Retinol ⇌ NADPH + H+ + 11-cis-Retinal in the cytosol. 11-cis-retinol: NADP+ oxidoreductase, no gene assigned.
- Palmitoyl-CoA + Retinol → CoA + Retinol palmitate in the cytosol. Palmitoyl-CoA:retinol O-acyltransferase, no gene assigned.
- NAD + Retinol ⇌ NADH + H+ + Retinal in the cytosol. Retinol:NAD+ oxidoreductase, no gene assigned.